De Novo Triacylglycerol Biosynthesis TG(22:1(13Z)/20:0/22:6(4Z,7Z,10Z,13Z,16Z,19Z)) (PW157668)

Organism: Bos taurus
Category: Metabolic
Propagated by homology from PW024343

Reactions among these elements
1. Dihydroxyacetone phosphate + NADH => Glycerol 3-phosphate + NAD; catalysed by Glycerol-3-phosphate dehydrogenase [NAD(+)], cytoplasmic (GPD1)
2. Erucoyl-CoA + Glycerol 3-phosphate => Coenzyme A + LysoPA(22:1(13Z)/0:0); catalysed by Glycerol-3-phosphate acyltransferase (GNPAT)
3. LysoPA(22:1(13Z)/0:0) + Eicosanoyl-CoA => Coenzyme A + PA(22:1(13Z)/20:0); catalysed by 1-Acyl-sn-glycerol-3-phosphate acyltransferase
4. PA(22:1(13Z)/20:0) + Water => DG(22:1(13Z)/20:0/0:0) + Phosphate; catalysed by Phosphatidate phosphatase
5. DG(22:1(13Z)/20:0/0:0) + Docosahexaenoyl-CoA => TG(22:1(13Z)/20:0/22:6(4Z,7Z,10Z,13Z,16Z,19Z)) + Coenzyme A; catalysed by Diacylglycerol O-acyltransferase

Proteins
Glycerol-3-phosphate dehydrogenase [NAD(+)], cytoplasmic (GPD1, Q5EA88)

Metabolites
Coenzyme A; DG(22:1(13Z)/20:0/0:0); Dihydroxyacetone phosphate; Docosahexaenoyl-CoA; Eicosanoyl-CoA; Erucoyl-CoA; Glycerol 3-phosphate; Hydrogen Ion; LysoPA(22:1(13Z)/0:0); NAD; NADH; PA(22:1(13Z)/20:0); Phosphate; TG(22:1(13Z)/20:0/22:6(4Z,7Z,10Z,13Z,16Z,19Z)); Water

Description
A triglyceride (TG, triacylglycerol, TAG, or triacylglyceride) is an ester derived from glycerol and three fatty acids. Triglycerides are the main constituents of body fat in humans and other animals, as well as vegetable fat. They are also present in the blood to enable the bidirectional transference of adipose fat and blood glucose from the liver, and are a major component of human skin oils. (Wikipedia) De novo biosynthesis of triglycerides is also known as the phosphatidic acid pathway, and it is mainly associated with the liver and adipose tissue. All membrane-localized enzymes are coloured dark green in the image. First, dihydroxyacetone phosphate (or glycerone phosphate) from glycolysis is used by the cytosolic enzyme glycerol-3-phosphate dehydrogenase [NAD(+)] to synthesize sn-glycerol 3-phosphate. Second, the mitochondrial outer membrane enzyme glycerol-3-phosphate acyltransferase esterifies an acyl-group to the sn-1 position of sn-glycerol 3-phosphate to form 1-acyl-sn-glycerol 3-phosphate (lysophosphatidic acid or LPA). The next three steps are localized to the endoplasmic reticulum membrane. The enzyme 1-acyl-sn-glycerol-3-phosphate acyltransferase converts LPA into phosphatidic acid (1,2-diacyl-sn-glycerol 3-phosphate) by esterifying an acyl-group to the sn-2 position of the glycerol backbone. Next, magnesium-dependent phosphatidate phosphatase catalyzes the conversion of phosphatidic acid into diacylglycerol. Last, the enzyme diacylglycerol O-acyltransferase synthesizes triacylglycerol from diacylglycerol and a fatty acyl-CoA.